UMP synthesis in Arabidopsis thaliana
Subsystem of Arnold2014_fum2_Cold_Loopless_tpt1 (HAHerrmann/FluxSamplingCol0Fum2), a genome-scale metabolic model of Arabidopsis thaliana. It holds 5 reactions and 4 genes.

1. Asp carbamoyltransferase, EC 2.1.3.2
   Aspartate + Carbamoyl phosphate -> Orthophosphate + N-Carbamoyl-L-aspartate  (chloroplast)
   Genes: PYRB Closed in the default model.

2. DHOase_h, EC 3.5.2.3
   N-Carbamoyl-L-aspartate -> H2O, water + Dihydroorotate  (chloroplast)
   Genes: PYR4 Closed in the default model.

3. DHO dehydrogenase, EC 1.3.5.2
   Ubiquinone + H+, proton + Dihydroorotate -> Orotate + Ubiquinol  (mitochondrion)
   Genes: PYRD Closed in the default model.

4. orO PR-transferase, EC 2.4.2.10
   5-Phosphoribosyl 1-pyrophosphate + Orotate -> Orotidine 5-phosphate + H+, proton + Diphosphate, Pyrophosphate  (cytosol)
   Genes: AT3G54470 Closed in the default model.

5. OMP decarboxylase, EC 4.1.1.23
   Orotidine 5-phosphate + H+, proton -> Uridine 5-phosphate + CO2, carbon dioxide  (cytosol)
   Genes: AT3G54470 Closed in the default model.

Genes: PYRB, PYR4, PYRD, AT3G54470